One subsystem of 4_gapfilling_aucome (AuReMe/MeneVal), a genome-scale metabolic model of an organism or community that the file does not name: 3 reactions and 4 genes.

reaction | equation | compartment | EC | gene rule | PMID
Hydroxyethylthiazole kinase | ATP + 5-(2-hydroxyethyl)-4-methylthiazole -> H+ + ADP + 4-methyl-5-(2-phosphooxyethyl)thiazole | cytosol | - | (c0535) or (c2631) | -
Thiamine-phosphate pyrophosphorylase | 4-methyl-5-(2-phosphooxyethyl)thiazole + 4-amino-2-methyl-5-(diphosphooxymethyl)pyrimidine + H+ -> thiamine phosphate + diphosphate | cytosol | - | c4950 | -
Thiamine-monophosphate kinase | thiamine phosphate + ATP -> thiamine diphosphate + ADP | cytosol | - | c0528 | -

Subsystem: thiamine salvage II